Pathway: Arginine biosynthesis - Bacillus sp. BD59S
KEGG pathway babd00220
Organism: Bacillus sp. BD59S (Prokaryotes > Bacteria > Bacilli > Bacillus)
Genes are placed on KEGG's reference pathway by orthology. The organism may not use every step.
Only part of this genome's gene assignments is listed here.
Class: Metabolism > Amino acid metabolism

[Arginine biosynthesis, ornithine => arginine (module M00844, complete in this genome)]
1) Carbamoyl phosphate + L-Ornithine => L-Citrulline. Carbamoyl phosphate + L-Ornithine <=> Orthophosphate + L-Citrulline (R01398, EC 2.1.3.3). Catalysed by ornithine carbamoyltransferase: argF (EKQ63_03775), argF (EKQ63_21915).
2) L-Citrulline + L-Aspartate => N-(L-Arginino)succinate. ATP + L-Citrulline + L-Aspartate <=> AMP + Diphosphate + N-(L-Arginino)succinate (R01954, EC 6.3.4.5). Catalysed by argininosuccinate synthase: EKQ63_24630.
3) N-(L-Arginino)succinate => L-Arginine + Fumarate. N-(L-Arginino)succinate <=> Fumarate + L-Arginine (R01086, EC 4.3.2.1). Catalysed by argininosuccinate lyase: argH (EKQ63_18630), argH (EKQ63_24625).

[Ornithine-ammonia cycle (module M00978, partly present)]
1) Ammonia => L-Glutamine. ATP + L-Glutamate + Ammonia <=> ADP + Orthophosphate + L-Glutamine (R00253, EC 6.3.1.2). Catalysed by glutamine synthetase: glnA (EKQ63_19750).
2) L-Glutamine => Carbamoyl phosphate. 2 ATP + L-Glutamine + HCO3- + H2O <=> 2 ADP + Orthophosphate + L-Glutamate + Carbamoyl phosphate (R00575, EC 6.3.5.5). Catalysed by carbamoyl-phosphate synthase large subunit: EKQ63_20660.
3) Carbamoyl phosphate => L-Citrulline. Reaction R01398 (argF), as in step 1 of module M00844.
4) L-Citrulline => N-(L-Arginino)succinate. Reaction R01954 (EKQ63_24630), as in step 2 of module M00844.
5) N-(L-Arginino)succinate => L-Arginine. Reaction R01086 (argH), as in step 3 of module M00844.
6) L-Arginine => CO2 + Ammonia. Reaction R13308.

[Further reactions]
- N-Acetyl-L-glutamate => N-Acetyl-L-glutamate 5-phosphate. ATP + N-Acetyl-L-glutamate <=> ADP + N-Acetyl-L-glutamate 5-phosphate (R02649, EC 2.7.2.8). Catalysed by acetylglutamate kinase: argB (EKQ63_21925).
- L-Arginine => L-Ornithine + Urea. L-Arginine + H2O <=> L-Ornithine + Urea (R00551, EC 3.5.3.1). Catalysed by arginase: rocF (EKQ63_02655).
- L-Glutamate <=> Ammonia. L-Glutamate + NAD+ + H2O <=> 2-Oxoglutarate + Ammonia + NADH + H+ (R00243, EC 1.4.1.2). Catalysed by glutamate dehydrogenase: EKQ63_09105.
- L-Arginine <=> L-Citrulline. L-Arginine + H2O <=> L-Citrulline + Ammonia (R00552, EC 3.5.3.6). Catalysed by arginine deiminase: arcA (EKQ63_03770).
- L-Glutamine => Ammonia. L-Glutamine + H2O <=> L-Glutamate + Ammonia (R00256, EC 6.3.5.5). Catalysed by carbamoyl-phosphate synthase large subunit: EKQ63_20660.
- Urea => Ammonia + HCO3-. Urea + 2 H2O <=> HCO3- + 2 Ammonia (R13420, EC 3.5.1.5). Catalysed by urease subunit alpha: ureC (EKQ63_19115).

[Modules complete in this genome]
- Arginine biosynthesis, ornithine => arginine (M00844)
